griseofulvin biosynthesis in an organism or community that the file does not name
Subsystem of metaCycRxns (SysBioChalmers/RAVEN), a genome-scale metabolic model of an organism or community that the file does not name. It holds 9 reactions.

reaction | equation | compartment | EC | gene rule | PMID
2-(2,4-dihydroxy-6-methylbenzoyl)benzene-1,3,5-triol synthase | Acetyl-CoA + Acyl carrier protein + 6 Malonyl-CoA + 6 H+ -> 6 CO2 + 7 CoA + CPD-17794 + H2O | several | - | - | 23978092
RXN-16532 | CPD-17794 -> Acyl carrier protein + 2-(2,4-dihydroxy-6-methylbenzoyl)benzene-1,3,5-triol | several | - | - | 23978092
RXN-16534 | 2-(2,4-dihydroxy-6-methylbenzoyl)benzene-1,3,5-triol + S-Adenosyl-L-methionine -> S-Adenosyl-homocysteine + griseophenone D + H+ | several | - | - | 23978092
RXN-16535 | griseophenone D + S-Adenosyl-L-methionine -> S-Adenosyl-homocysteine + Griseophenone C + H+ | several | - | - | 23978092
griseophenone C 2-halogenase | Cl- + Griseophenone C + FADH2 + O2 -> Griseophenone B + FAD + 2 H2O | several | - | - | 23978092
desmethyl-dehydro-griseofulvin synthase | Griseophenone B + NADPH + O2 + H+ -> desmethyl-dehydro-griseofulvin + NADP + 2 H2O | several | - | - | 23978092
RXN-16538 | desmethyl-dehydro-griseofulvin + S-Adenosyl-L-methionine -> S-Adenosyl-homocysteine + Dehydrogriseofulvin + H+ | several | - | - | 23978092
RXN-16539 | Dehydrogriseofulvin + NADPH + H+ -> Griseofulvin + NADP | several | - | - | 23978092
RXN-16533 | 2-(2,4-dihydroxy-6-methylbenzoyl)benzene-1,3,5-triol -> Norlichexanthone + H2O | several | - | - | 23978092